Naphthalene degradation in Staphylococcus epidermidis VCU028
Subsystem of AGORA2 Staphylococcus epidermidis VCU028, a genome-scale metabolic model of Staphylococcus epidermidis VCU028, version 2.01. It holds 3 reactions and 1 gene.

1. salicylate,NADH:oxygen oxidoreductase (HSNOOX), EC 1.14.13.1
   4-Hydroxymethylsalicylate + 2 H+ + NADH + O2 -> 4-Hydroxymethylcatechol + CO2 + H2O + NAD+  (cytosol)
   Genes: SEVCU028_RS01410

2. salicylate,NADH:oxygen oxidoreductase (MCREAOOX), EC 1.14.13.1
   2 H+ + m-Cresotic acid + NADH + O2 -> 4-Methylcatechol + CO2 + H2O + NAD+  (cytosol)
   Genes: SEVCU028_RS01410

3. salicylate,NADH:oxygen oxidoreductase (SNOOX), EC 1.14.13.1
   3-Methylsalicylate + 2 H+ + NADH + O2 -> 3-Methylcatechol + CO2 + H2O + NAD+  (cytosol)
   Genes: SEVCU028_RS01410